Recon3D (draeger-lab/ModelPolisher): Transport, endoplasmic reticular (part 1 of 2)
Organism: Homo sapiens
211 reactions and 16 genes.

- 11-Deoxycortisol [cytosol] <=> 11-Deoxycortisol [endoplasmic reticulum]. 11-Deoxycortisol Intracellular Transport, no gene assigned. unknown mechanism NJ
- 11-Deoxycorticosterone [cytosol] <=> 11-Deoxycorticosterone [endoplasmic reticulum]. 11-Deoxycorticosterone Intracellular Transport, no gene assigned. unknown mechanism NJ
- 5Alpha-Dihydrotestosterone Glucuronide [cytosol] <=> 5Alpha-Dihydrotestosterone Glucuronide [endoplasmic reticulum]. Glucuronidated Compound Transport, no gene assigned. unknown mechanism, however glucuronidated metabolites need to get out of the cell NJ
- 17Beta-Hydroxy-5Alpha-Androstan-3-One [endoplasmic reticulum] <=> 17Beta-Hydroxy-5Alpha-Androstan-3-One [cytosol]. 5 Alpha Dihydrotesterone Intracellular Transport, no gene assigned. PMID 12770731. specific mechanism not known, proton dependence for trans-mit transport has been suggested, however directionality and stoichiometry has not yet been elucidated. see PMID: 12770731 and others NJ
- 6-Beta-Hydroxy Testosterone [cytosol] <=> 6-Beta-Hydroxy Testosterone [endoplasmic reticulum]. Hydroxylated Testosterone Transport, no gene assigned. unknown mechanism, inactivated testosterone transport to get out of cell NJ
- Cholesta-5,7-Dien-3Beta-Ol [endoplasmic reticulum] <=> Cholesta-5,7-Dien-3Beta-Ol [cytosol]. Cholesterol Precursor Intracellular Transport, no gene assigned. PMID 12770731. specific mechanism not known, proton dependence for trans-mit transport has been suggested, however directionality and stoichiometry has not yet been elucidated. see PMID: 12770731 and others NJ
- Acetaldehyde [endoplasmic reticulum] <=> Acetaldehyde [cytosol]. Acetaldehyde Reversible Transport, Endoplasmatic Reticulum, no gene assigned. PMID 9028626.
- Acetyl Coenzyme A [cytosol] <=> Acetyl Coenzyme A [endoplasmic reticulum]. Acetyl Coenzyme A Transport, encoded by SLC33A1. PMID 12739170. transport between cytosol and Golgi/ER presumed presumed facilitated transport, but unknown co-substrates, see PMID: 12739170, Hirabayashi et al NJ changed name from ACCOArt to ACCOAtr for consistency - NCD
- 3Alpha-Hydroxy-5Beta-Androstan-17-One 3-Glucosiduronic Acid [cytosol] <=> 3Alpha-Hydroxy-5Beta-Androstan-17-One 3-Glucosiduronic Acid [endoplasmic reticulum]. Glucuronidated Compound Transport, no gene assigned. unknown mechanism, however glucuronidated metabolites need to get out of the cell NJ
- S-Adenosyl-L-Homocysteine [cytosol] <=> S-Adenosyl-L-Homocysteine [endoplasmic reticulum]. S-Adenosyl-L-Homocysteine Intracellular Diffusion, no gene assigned.
- S-Adenosyl-L-Methionine [cytosol] <=> S-Adenosyl-L-Methionine [endoplasmic reticulum]. S-Adenosyl-L-Methionine Intracellular Diffusion, no gene assigned.
- Androsterone 3-Glucosiduronic Acid [cytosol] <=> Androsterone 3-Glucosiduronic Acid [endoplasmic reticulum]. Glucuronidated Compound Transport, Endoplasmatic Reticulum, no gene assigned.
- Androsterone [endoplasmic reticulum] <=> Androsterone [cytosol]. Androsterone Intracellular Transport, no gene assigned. PMID 12770731. specific mechanism not known, proton dependence for trans-mit transport has been suggested, however directionality and stoichiometry has not yet been elucidated. see PMID: 12770731 and others NJ
- Arachidonate [cytosol] <=> Arachidonate [endoplasmic reticulum]. Intracellular Transport, no gene assigned. unknown mechanism, presumed diffusion NJ
- Arachidonate [cytosol] + L-Carnitine [endoplasmic reticulum] <=> L-Carnitine [cytosol] + Arachidonate [endoplasmic reticulum]. Utilized Transport, no gene assigned. PMID 17466261.
- L-Carnitine [cytosol] <=> L-Carnitine [endoplasmic reticulum]. Active Transport, no gene assigned. PMID 10460205, 1296165, 16288981, 17466261, 2199597, 6219439, 6361812, 8353366.
- L-Carnitine [cytosol] + O-Acetylcarnitine [endoplasmic reticulum] <=> O-Acetylcarnitine [cytosol] + L-Carnitine [endoplasmic reticulum]. Mitochondrial Carrier (Mc) Tcdb:2.A.29.8.3, encoded by SLC25A20. PMID 14598172, 1735445, 18406340, 1988962, 2351134, 2355017, 6361812, 7892212, 8132483.
- L-Carnitine [cytosol] + L-Palmitoylcarnitine [endoplasmic reticulum] <=> L-Palmitoylcarnitine [cytosol] + L-Carnitine [endoplasmic reticulum]. Facilitated Diffusion, no gene assigned. PMID 14598172, 1735445, 18406340, 1988962, 2351134, 2355017, 6361812, 7892212, 8132483.
- L-Carnitine [endoplasmic reticulum] + Hexadecanoate (N-C16:0) [cytosol] <=> L-Carnitine [cytosol] + Hexadecanoate (N-C16:0) [endoplasmic reticulum]. Utilized Transport, no gene assigned. PMID 17466261.
- L-Carnitine [cytosol] + Palmitoleoyl-Carnitine [endoplasmic reticulum] => Palmitoleoyl-Carnitine [cytosol] + L-Carnitine [endoplasmic reticulum]. Facilitated Diffusion, no gene assigned. PMID 14598172, 1735445, 18406340, 1988962, 2351134, 2355017, 6361812, 7892212, 8132483.
- L-Carnitine [endoplasmic reticulum] + Octadecenoate (N-C18:1) [cytosol] <=> L-Carnitine [cytosol] + Octadecenoate (N-C18:1) [endoplasmic reticulum]. Utilized Transport, no gene assigned. PMID 17466261.
- L-Carnitine [cytosol] + Linoleyl Carnitine [endoplasmic reticulum] => L-Carnitine [endoplasmic reticulum] + Linoleyl Carnitine [cytosol]. Facilitated Diffusion, no gene assigned. PMID 14598172, 1735445, 18406340, 1988962, 2351134, 2355017, 6361812, 7892212, 8132483.
- L-Carnitine [endoplasmic reticulum] + Stearidonic Acid C18:4, N-3 [cytosol] <=> L-Carnitine [cytosol] + Stearidonic Acid C18:4, N-3 [endoplasmic reticulum]. Utilized Transport, no gene assigned. PMID 17466261.
- L-Carnitine [endoplasmic reticulum] + Linoleate [cytosol] <=> L-Carnitine [cytosol] + Linoleate [endoplasmic reticulum]. Utilized Transport, no gene assigned. PMID 17466261.
- L-Carnitine [cytosol] + Gamma-Linolenate [endoplasmic reticulum] => L-Carnitine [endoplasmic reticulum] + Gamma-Linolenate [cytosol]. Utilized Transport, no gene assigned. PMID 17466261.
- L-Carnitine [endoplasmic reticulum] + Hexadecenoate (N-C16:1) [cytosol] <=> L-Carnitine [cytosol] + Hexadecenoate (N-C16:1) [endoplasmic reticulum]. Utilized Transport, no gene assigned. PMID 17466261.
- L-Carnitine [cytosol] + Alpha-Linolenate [endoplasmic reticulum] => L-Carnitine [endoplasmic reticulum] + Alpha-Linolenate [cytosol]. Utilized Transport, no gene assigned. PMID 17466261.
- L-Carnitine [cytosol] + O-Octadecanoyl-R-Carnitine [endoplasmic reticulum] <=> O-Octadecanoyl-R-Carnitine [cytosol] + L-Carnitine [endoplasmic reticulum]. HMR 2817, encoded by SLC22A5.
- CoA + O-Octadecanoyl-R-Carnitine <=> L-Carnitine + Stearoyl Coenzyme A (N-C18:0 Coenzyme A) in the endoplasmic reticulum. Carnitine O-Acetyltransferase (EC 2.3.1.7), encoded by CRAT.
- L-Carnitine [cytosol] + L-Oleoylcarnitine [endoplasmic reticulum] <=> L-Oleoylcarnitine [cytosol] + L-Carnitine [endoplasmic reticulum]. HMR 2821, encoded by SLC22A5.
- CoA + L-Oleoylcarnitine <=> L-Carnitine + Octadecenoyl Coenzyme A (N-C18:1 Coenzyme A) in the endoplasmic reticulum. Carnitine O-Acetyltransferase (EC 2.3.1.7), encoded by CRAT. PMID 1735445, 1988962, 2355017, 6361812, 7892212.
- L-Carnitine [cytosol] + Docosanoylcarnitine [endoplasmic reticulum] <=> L-Carnitine [endoplasmic reticulum] + Docosanoylcarnitine [cytosol]. HMR 2851, encoded by SLC22A5.
- CoA + Docosanoylcarnitine <=> L-Carnitine + Docosanoyl Coenzyme A in the endoplasmic reticulum. Carnitine O-Acetyltransferase (EC 2.3.1.7), encoded by CRAT.
- L-Carnitine [cytosol] + Octadecatrienoylcarnitine [endoplasmic reticulum] <=> L-Carnitine [endoplasmic reticulum] + Octadecatrienoylcarnitine [cytosol]. HMR 2857, encoded by SLC22A5.
- CoA + Octadecatrienoylcarnitine <=> L-Carnitine + Alpha-Linolenoyl Coenzyme A in the endoplasmic reticulum. Carnitine O-Acetyltransferase (EC 2.3.1.7), encoded by CRAT.
- L-Carnitine [endoplasmic reticulum] + 6Z,9Z,12Z,15Z-Octadecatetraenoylcarnitine [cytosol] <=> L-Carnitine [cytosol] + 6Z,9Z,12Z,15Z-Octadecatetraenoylcarnitine [endoplasmic reticulum]. HMR 2861, encoded by SLC22A5.
- L-Carnitine [cytosol] + Dihomo-Gamma-Linolenate [endoplasmic reticulum] => L-Carnitine [endoplasmic reticulum] + Dihomo-Gamma-Linolenate [cytosol]. Utilized Transport, no gene assigned. PMID 17466261.
- L-Carnitine + Stearidonoyl Coenzyme A <=> CoA + 6Z,9Z,12Z,15Z-Octadecatetraenoylcarnitine in the endoplasmic reticulum. Carnitine O-Acetyltransferase (EC 2.3.1.7), encoded by CRAT.
- L-Carnitine [endoplasmic reticulum] + 5Z,8Z,11Z,14Z,17Z-Eicosapentaenoylcarnitine [cytosol] <=> L-Carnitine [cytosol] + 5Z,8Z,11Z,14Z,17Z-Eicosapentaenoylcarnitine [endoplasmic reticulum]. HMR 2865, encoded by SLC22A5.
- L-Carnitine [cytosol] + Gamma-Linolenoylcarnitine [endoplasmic reticulum] <=> L-Carnitine [endoplasmic reticulum] + Gamma-Linolenoylcarnitine [cytosol]. HMR 2884, encoded by SLC22A5.
- L-Carnitine + Eicosa-5,8,11,14,17-All-Cis-Pentaenoyl Coenzyme A <=> CoA + 5Z,8Z,11Z,14Z,17Z-Eicosapentaenoylcarnitine in the endoplasmic reticulum. Carnitine O-Acetyltransferase (EC 2.3.1.7), encoded by CRAT.
- CoA + Gamma-Linolenoylcarnitine <=> L-Carnitine + Gamma-Linolenoyl Coenzyme A in the endoplasmic reticulum. Carnitine O-Acetyltransferase (EC 2.3.1.7), encoded by CRAT.
- L-Carnitine [cytosol] + 8Z,11Z,14Z-Eicosatrienoylcarnitine [endoplasmic reticulum] <=> L-Carnitine [endoplasmic reticulum] + 8Z,11Z,14Z-Eicosatrienoylcarnitine [cytosol]. HMR 2888, encoded by SLC22A5.
- CoA + 8Z,11Z,14Z-Eicosatrienoylcarnitine <=> L-Carnitine + Dihomo-Gamma-Linolenyl Coenzyme A in the endoplasmic reticulum. Carnitine O-Acetyltransferase (EC 2.3.1.7), encoded by CRAT.
- Dihomo-Gamma-Linolenyl Coenzyme A [cytosol] <=> Dihomo-Gamma-Linolenyl Coenzyme A [endoplasmic reticulum]. Utilized Transport, no gene assigned. PMID 10049700, 10574970, 11389679, 11557028, 11564694, 12824232, 12930836, 14574404, 16288981, 911815.
- Gamma-Linolenoyl Coenzyme A [cytosol] <=> Gamma-Linolenoyl Coenzyme A [endoplasmic reticulum]. Utilized Transport, no gene assigned. PMID 10049700, 10574970, 11389679, 11557028, 11564694, 12824232, 12930836, 14574404, 16288981, 911815.
- 2 Octadecenoate (N-C18:1) [cytosol] <=> 2 Octadecenoate (N-C18:1) [endoplasmic reticulum]. Transport of Octadecenoyl Coeznyme A into the Enterocytes, encoded by FABP1. PMID 9555061, 9054409, 9082452, 20522896, 19280719. crystal structure of LFAB revealed 2 binding sites (in contrast to IFAB which has 1:1 stoichiometry) for oleate (PMID: 9054409). LFAB is expressed in liver, kidney, intestine, pancreas, stomach and lung (PMCID: PMC2670638). Once the long chain fatty acids enter the enterocytes, bind to the FABP reversibly, for transport into the E.R. to reconstitute triacylglycerols (PMID: 20522896, PMID: 19280719).
- Hexadecanoate (N-C16:0) [endoplasmic reticulum] => Hexadecanoate (N-C16:0) [cytosol]. Palmitate Er Export, no gene assigned.
- ATP [cytosol] + ADP [endoplasmic reticulum] <=> ADP [cytosol] + ATP [endoplasmic reticulum]. ADP/ATP Transporter, Endoplasmic Reticulum, no gene assigned.
- ATP [cytosol] + AMP [endoplasmic reticulum] <=> AMP [cytosol] + ATP [endoplasmic reticulum]. AMP/ATP Transporter, Endoplasmic Reticulum, no gene assigned.
- Bis(Beta-Glucosyluronate)Bilirubin [cytosol] <=> Bis(Beta-Glucosyluronate)Bilirubin [endoplasmic reticulum]. Glucuronidated Compound Transport, no gene assigned. unknown mechanism, however glucuronidated metabolites need to get out of the cell NJ
- Mono(Glucosyluronic Acid)Bilirubin [cytosol] <=> Mono(Glucosyluronic Acid)Bilirubin [endoplasmic reticulum]. Glucuronidated Compound Transport, no gene assigned. unknown mechanism, however glucuronidated metabolites need to get out of the cell NJ
- Bilirubin [cytosol] <=> Bilirubin [endoplasmic reticulum]. Lipid, Flip-Flop Intracellular Transport, no gene assigned. PMID 12840657. cholesterol precursor, transport by "diffusion" -> actually beleived to be flip-flop mechanism (PMID: 12840657). NJ
- Sodium [cytosol] + Bilirubin [cytosol] <=> Bilirubin [endoplasmic reticulum] + Sodium [endoplasmic reticulum]. Resistance-Nodulation-Cell Division (Rnd) Tcdb:2.A.65.1.1, encoded by CP. PMID 11023036, 1554704, 18021224, 4553030, 8725559.
- Benzoate [cytosol] <=> Benzoate [endoplasmic reticulum]. Benzene Transporter, Endoplasmic Reticulum, no gene assigned.
- Orthophosphate [cytosol] + Diphosphate [cytosol] + Carbamoyl Phosphate [cytosol] <=> Carbamoyl Phosphate [endoplasmic reticulum] + Orthophosphate [endoplasmic reticulum] + Diphosphate [endoplasmic reticulum]. Carbamoyl Phosphate Transport, Endoplasmic Reticulum, no gene assigned. PMID 12192101, 8384451.
- N-Acylsphingosine [cytosol] <=> N-Acylsphingosine [endoplasmic reticulum]. Ceramide Transport Protein, encoded by CERT1. PMID 12803919, 14685229, 15596449, 15907394. non-vesicular intracellular transport of ceramide
- D-Glucosyl-N-Acylsphingosine [cytosol] <=> D-Glucosyl-N-Acylsphingosine [endoplasmic reticulum]. Ceramide Transport Protein, encoded by CERT1. PMID 12803919, 14685229, 15596449, 15907394. non-vesicular intracellular transport of glucocerebroside
- Choline [endoplasmic reticulum] <=> Choline [cytosol]. Choline Intracellular Transport, no gene assigned. unknown mechanism NJ
- CO2 [cytosol] <=> CO2 [endoplasmic reticulum]. CO2 Endoplasmic Reticular Transport via Diffusion, no gene assigned.
- CoA [cytosol] <=> CoA [endoplasmic reticulum]. Transport of Coenzyme A, Endoplasmatic Reticulum, no gene assigned.
- Cortisol [cytosol] <=> Cortisol [endoplasmic reticulum]. Cortisol Intracellular Transport, no gene assigned. unknown mechanism NJ
- Diglyceride [endoplasmic reticulum] => Diglyceride [cytosol]. Transport of Diacylglycerol, Endoplasmatic Reticulum, no gene assigned.
- 3Beta-Hydroxyandrost-5-En-17-One [endoplasmic reticulum] <=> 3Beta-Hydroxyandrost-5-En-17-One [cytosol]. Dehydroepiandrosterone Transport, no gene assigned. PMID 11535246, 1588921.
- Hydroxylated Ebastine [endoplasmic reticulum] <=> Hydroxylated Ebastine [cytosol]. Transport of Hydroxylated Ebastine, no gene assigned. unknown mechanism, related cyp P450 metabolism reactions NJ
- Ebastine [endoplasmic reticulum] <=> Ebastine [cytosol]. Transport of Ebastine, no gene assigned. unknown mechanism, related cyp P450 metabolism reactions NJ
- 17Beta-Estradiol 3-Glucosiduronic Acid [cytosol] <=> 17Beta-Estradiol 3-Glucosiduronic Acid [endoplasmic reticulum]. Glucuronidated Compound Transport, no gene assigned. unknown mechanism, however glucuronidated metabolites need to get out of the cell NJ
- Estradiol [endoplasmic reticulum] <=> Estradiol [cytosol]. Transport of Estradiol, Endoplasmatic Reticulum, no gene assigned. PMID 12770731. specific mechanism not known, proton dependence for trans-mit transport has been suggested, however directionality and stoichiometry has not yet been elucidated. see PMID: 12770731 and others NJ
- 16-Glucuronide-Estriol [cytosol] <=> 16-Glucuronide-Estriol [endoplasmic reticulum]. Glucuronidated Compound Transport, no gene assigned. unknown mechanism, however glucuronidated metabolites need to get out of the cell NJ
- Estriol [endoplasmic reticulum] <=> Estriol [cytosol]. Transport of Estriol, Endoplasmatic Reticulum, no gene assigned. PMID 12770731. specific mechanism not known, proton dependence for trans-mit transport has been suggested, however directionality and stoichiometry has not yet been elucidated. see PMID: 12770731 and others NJ
- Estrone 3-Glucosiduronic Acid [cytosol] <=> Estrone 3-Glucosiduronic Acid [endoplasmic reticulum]. Glucuronidated Compound Transport, no gene assigned. unknown mechanism, however glucuronidated metabolites need to get out of the cell NJ
- Estrone [endoplasmic reticulum] <=> Estrone [cytosol]. Transport of Estrone, Endoplasmatic Reticulum, no gene assigned. PMID 12770731. specific mechanism not known, proton dependence for trans-mit transport has been suggested, however directionality and stoichiometry has not yet been elucidated. see PMID: 12770731 and others NJ
- FADH2 [cytosol] => FADH2 [endoplasmic reticulum]. Transport of FADH2, Endoplasmic Reticulum, no gene assigned. diffusion - but unidirectional uptake into ER (to avoid loops w/ NAD/NADP) NJ
- FAD [endoplasmic reticulum] => FAD [cytosol]. Transport of FAD, Endoplasmic Reticulum, no gene assigned. diffusion - but unidirectional output from ER (to avoid loops w/ NAD/NADP) NJ
- Formate [cytosol] <=> Formate [endoplasmic reticulum]. Transport of Formate, Endoplasmatic Reticulum, no gene assigned.
- D-Glucose 6-Phosphate [cytosol] <=> D-Glucose 6-Phosphate [endoplasmic reticulum]. Glucose 6-Phosphate Endoplasmic Reticular Transport via Diffusion, encoded by SLC37A4. PMID 11032333, 11140953, 11879177, 9428641.
- Glucosaminyl-Acylphosphatidylinositol [cytosol] => Glucosaminyl-Acylphosphatidylinositol [endoplasmic reticulum]. Glucosaminyl-Acylphosphatidylinositol Flippase, Endoplasmatic Reticulum, no gene assigned. PMID 14517336.
- D-Glucurono-6,3-Lactone [cytosol] <=> D-Glucurono-6,3-Lactone [endoplasmic reticulum]. D-Glucurono-6, 3-Lactone Transport, Endoplasmic Reticulum, no gene assigned. PMID 3779687.
- D-Glucose [cytosol] <=> D-Glucose [endoplasmic reticulum]. Glucose Transport, Endoplasmic Reticulum, no gene assigned. PMID 11879177.
- D-Glucuronate [cytosol] => D-Glucuronate [endoplasmic reticulum]. Glucuronate Endoplasmic Reticular Transport, no gene assigned.
- L-Glutamate [cytosol] <=> L-Glutamate [endoplasmic reticulum]. Intracellular Transport, no gene assigned. unknown mechanism, needed to transport glu-L out of ER in conversion of leuktrC4-> leuktrD4 NJ
- Reduced Glutathione [cytosol] <=> Reduced Glutathione [endoplasmic reticulum]. Glutathione Transport via Diffusion, no gene assigned. unknown mechanism - NJ
- L-Gulono-1,4-Lactone [cytosol] => L-Gulono-1,4-Lactone [endoplasmic reticulum]. Gulonolactone Endoplasmic Reticular Transport, no gene assigned. PMID 11458272.
- L-Gulonate [endoplasmic reticulum] => L-Gulonate [cytosol]. L-Gulonate Endoplasmic Reticular Export, no gene assigned.
- H2O [cytosol] <=> H2O [endoplasmic reticulum]. H2O Endoplasmic Reticulum Transport, no gene assigned.
- 4-Hydroxyestradiol [cytosol] <=> 4-Hydroxyestradiol [endoplasmic reticulum]. Hydroxylated Estrogen Derivative Transport, no gene assigned. unknown mechanism, hydroxylated (inactivated) estrogen derivative needs to be transported out of the cell NJ
- H+ [cytosol] <=> H+ [endoplasmic reticulum]. H Transporter, Endoplasmic Reticulum, no gene assigned.
- Leukotriene A4 [cytosol] <=> Leukotriene A4 [endoplasmic reticulum]. Transport of Leukotriene Intracellular, no gene assigned. unknown mechanism, presumed diffusion NJ
- Leukotriene B4 [cytosol] <=> Leukotriene B4 [endoplasmic reticulum]. Transport of Leukotriene B4, Endoplasmatic Reticulum, no gene assigned. unknown mechanism, presumed diffusion NJ
- Leukotriene D4 [cytosol] <=> Leukotriene D4 [endoplasmic reticulum]. Transport of Leukotriene D4, Endoplasmatic Reticulum, no gene assigned. unknown mechanism, presumed diffusion NJ
- NADH [cytosol] => NADH [endoplasmic reticulum]. NADH Transporter, Endoplasmic Reticulum, no gene assigned. diffusion - but unidirectional uptake into ER (to avoid loops w/ NAD/NADP) NJ
- NADPH [cytosol] => NADPH [endoplasmic reticulum]. Transport of NADPH, Endoplasmic Reticulum, no gene assigned. diffusion - but unidirectional uptake into ER (to avoid loops w/ NAD/NADP) NJ
- NADP+ [endoplasmic reticulum] => NADP+ [cytosol]. Transport of NADP, Endoplasmic Reticulum, no gene assigned. diffusion - but unidirectional output from ER (to avoid loops w/ NAD/NADP) NJ
- NAD+ [endoplasmic reticulum] => NAD+ [cytosol]. Transport of NAD, Endoplasmic Reticulum, no gene assigned. diffusion - but unidirectional output from ER (to avoid loops w/ NAD/NADP) NJ
- Oxygen [cytosol] <=> Oxygen [endoplasmic reticulum]. Transport of Oxygen, Endoplasmic Reticulum, no gene assigned.
- Phosphatidate [cytosol] <=> Phosphatidate [endoplasmic reticulum]. Phosphatidate Scramblase, no gene assigned. PMID 10856717.
- Phosphatidylcholine [cytosol] <=> Phosphatidylcholine [endoplasmic reticulum]. Phosphatidylcholine Scramblase, no gene assigned. PMID 10856717.
- Phosphatidylethanolamine [cytosol] <=> Phosphatidylethanolamine [endoplasmic reticulum]. Phosphatidylethanolamine Scramblase, no gene assigned. PMID 10856717, 15311932.
- 2 Phosphatidylethanolamine [cytosol] <=> 2 Phosphatidylethanolamine [endoplasmic reticulum]. Transport of Lysophosphatidylethanolamine, encoded by FABP1. PMID 9555061, 9054409, 9082452, 20522896, 19280719. crystal structure of LFAB revealed 2 binding sites (in contrast to IFAB which has 1:1 stoichiometry) for oleate (PMID: 9054409). LFAB is expressed in liver, kidney, intestine, pancreas, stomach and lung (PMCID: PMC2670638). Once the long chain fatty acids enter the enterocytes, bind to the FABP reversibly, for transport into the E.R. to reconstitute triacylglycerols (PMID: 20522896, PMID: 19280719).
- Orthophosphate [endoplasmic reticulum] <=> Orthophosphate [cytosol]. Phosphate Transport, Endoplasmic Reticulum, encoded by SLC37A4. PMID 11879177.
- Diphosphate [cytosol] <=> Diphosphate [endoplasmic reticulum]. Diphosphate Transporter, Endoplasmic Reticulum, no gene assigned.
- Pregnenolone [cytosol] <=> Pregnenolone [endoplasmic reticulum]. Transport of Pregnenolone, Endoplasmatic Reticulum, no gene assigned. unknown mechanism NJ
- Prostaglandin I2 [cytosol] <=> Prostaglandin I2 [endoplasmic reticulum]. Prostaglandin I2 Transport, Endoplasmatic Reticulum, no gene assigned. PMID 12827517, 12883891, 9187257.
- 13-Cis-Retinoyl Glucuronide [endoplasmic reticulum] => 13-Cis-Retinoyl Glucuronide [cytosol]. Retinoyl Glucuronide Efflux (13-Cis) from Er, no gene assigned. PMID 14704335, 2324641.
- 13-Cis-Retinoyl Glucuronide [cytosol] => 13-Cis-Retinoyl Glucuronide [extracellular space]. Retinoyl Glucuronide Efflux (13-Cis), no gene assigned. PMID 14704335, 2324641.
- Retinoyl Glucuronide [endoplasmic reticulum] => Retinoyl Glucuronide [cytosol]. Retinoyl Glucuronide Efflux from Er, no gene assigned. PMID 14704335, 2324641.
- All-Trans-Retinoate [cytosol] => All-Trans-Retinoate [endoplasmic reticulum]. Retinoic Acid Transport in Er, no gene assigned. PMID 14704335.
- 13-Cis-Retinoate [cytosol] => 13-Cis-Retinoate [endoplasmic reticulum]. Retinoic Acid Transport in Er (13-Cis), no gene assigned. PMID 14704335.
- (2S,3R)-2-Azaniumyl-3-Hydroxyoctadecyl Phosphate [cytosol] <=> (2S,3R)-2-Azaniumyl-3-Hydroxyoctadecyl Phosphate [endoplasmic reticulum]. Transport of (2S,3R)-2-Azaniumyl-3-Hydroxyoctadecyl Phosphate, no gene assigned. PMID 15052333, 15585321. unknown mechanism for transport, may be vesicular/caveolar/other ... intracellular transport and extracellular export mechanisms must exist - see for example: PMID: 15585321 NJ
- Sphinganine [endoplasmic reticulum] <=> Sphinganine [cytosol]. Sphinganine Intracellular Transport, no gene assigned. unknown mechanism - reflects interaction between different stages of endosomes and cytoplasm NJ
- Sphingosine [cytosol] <=> Sphingosine [endoplasmic reticulum]. Sphingosine Intracellular Transport, no gene assigned. unknown mechanism, however sphingosine manages to get in different compartments of cells. NOT presumed to be flip-flop. NJ
- Sphingosine 1-Phosphate [cytosol] <=> Sphingosine 1-Phosphate [endoplasmic reticulum]. Sphingosine-1-Phosphate Transport, no gene assigned. PMID 15052333, 15585321, 10751414. unknown mechanism, however sphs1p is known to have intracellular and extracellular activity and signal transduction functions (PMID: 10751414 or PMID: 15585321). NJ
- Testosterone 3-Glucosiduronic Acid [cytosol] <=> Testosterone 3-Glucosiduronic Acid [endoplasmic reticulum]. Glucuronidated Compound Transport, no gene assigned. unknown mechanism, however glucuronidated metabolites need to get out of the cell NJ
- Testosterone [endoplasmic reticulum] <=> Testosterone [cytosol]. Testosterone Intracellular Transport, no gene assigned. PMID 12770731. specific mechanism not known, proton dependence for trans-mit transport has been suggested, however directionality and stoichiometry has not yet been elucidated. see PMID: 12770731 and others NJ
- Thromboxane A2 [cytosol] <=> Thromboxane A2 [endoplasmic reticulum]. Thromboxane A2 Intracellular Transport, no gene assigned. unknown mechanism for transport - known to be secreted from cells - unknown mechanism or pathway, TXA2tr -> TXA2te to get to EC space NJ
- 7Alpha,12Alpha-Dihydroxycholest-4-En-3-One [cytosol] <=> 7Alpha,12Alpha-Dihydroxycholest-4-En-3-One [endoplasmic reticulum]. Lipid, Flip-Flop Intracellular Transport, no gene assigned. PMID 12840657. cholesterol precursor, transport by "diffusion" -> actually beleived to be flip-flop mechanism (PMID: 12840657). NJ
- (24S)-7Alpha,24-Dihydroxycholesterol [endoplasmic reticulum] <=> (24S)-7Alpha,24-Dihydroxycholesterol [cytosol]. 24 Trihydroxy Cholesterol Transport, no gene assigned. unknown mechanism NJ